A KEGG organism pathway
Organism: Streptomyces sp. RPA4-2 (Prokaryotes > Bacteria > Actinomycetota > Streptomyces)
The steps and any description are KEGG's general ones. This genome's genes are matched to them by orthology.

Reactions:
  UDP-glucose <=> UDP-glucuronate. UDP-glucose + H2O + 2 NAD+ <=> UDP-glucuronate + 2 NADH + 2 H+ (R00286, EC 1.1.1.22). Catalysed by UDPglucose 6-dehydrogenase: HEP85_16850.
  D-Xylulose <=> D-Xylulose 5-phosphate. ATP + D-Xylulose <=> ADP + D-Xylulose 5-phosphate (R01639, EC 2.7.1.17). Catalysed by xylulokinase: xylB (HEP85_06460), HEP85_09580, HEP85_13630.
  Pectin => Pectate. Pectin + n H2O <=> n Methanol + Pectate (R02362, EC 3.1.1.11). Catalysed by pectinesterase: HEP85_10455.
  D-Glucose 1-phosphate => UDP-glucose. UTP + D-Glucose 1-phosphate <=> Diphosphate + UDP-glucose (R00289, EC 2.7.7.9). Catalysed by UTP--glucose-1-phosphate uridylyltransferase: galU (HEP85_17705).
  L-Xylulose <=> L-Xylulose 1-phosphate. ATP + L-Xylulose <=> ADP + L-Xylulose 1-phosphate (R01902, EC 2.7.1.5). Catalysed by rhamnulokinase: HEP85_35205.
  L-Xylulose <=> L-Lyxose (R01906, EC 5.3.1.-). Catalysed by L-rhamnose isomerase / sugar isomerase: rhaI (HEP85_35215).
  2,5-Dioxopentanoate => 2-Oxoglutarate. 2,5-Dioxopentanoate + NADP+ + H2O <=> 2-Oxoglutarate + NADPH + H+ (R00264, EC 1.2.1.26). Catalysed by 2,5-dioxopentanoate dehydrogenase: HEP85_34640.
  2,5-Dioxopentanoate => 2-Oxoglutarate. 2,5-Dioxopentanoate + NAD+ + H2O <=> 2-Oxoglutarate + NADH + H+ (R11768, EC 1.2.1.-). Catalysed by alpha-ketoglutaric semialdehyde dehydrogenase: HEP85_20500.
  D-Xylose <=> D-Xylulose (R01432, EC 5.3.1.5). Catalysed by xylose isomerase: xylA (HEP85_06455).
  Xylitol => D-Xylose. Xylitol + Oxygen <=> D-Xylose + Hydrogen peroxide (R07152, EC 1.1.3.41). Catalysed by alditol oxidase: HEP85_30680.
  Pectate => 4-(4-Deoxy-alpha-D-gluc-4-enuronosyl)-D-galacturonate. Pectate <=> 4-(4-Deoxy-alpha-D-gluc-4-enuronosyl)-D-galacturonate + Pectate (R02361, EC 4.2.2.2). Catalysed by pectate lyase: HEP85_10460, HEP85_36155; pectate lyase: HEP85_36160.
  D-Ribulose 5-phosphate <=> D-Xylulose 5-phosphate (R01529, EC 5.1.3.1). Catalysed by ribulose-phosphate 3-epimerase: rpe (HEP85_08080).
  D-Ribitol 5-phosphate <=> D-Ribulose 5-phosphate. D-Ribitol 5-phosphate + NADP+ <=> D-Ribulose 5-phosphate + NADPH + H+ (R01525, EC 1.1.1.405). Catalysed by ribitol-5-phosphate 2-dehydrogenase (NADP+) / D-ribitol-5-phosphate cytidylyltransferase: HEP85_14250.
  D-Ribulose 1-phosphate <=> Glycerone phosphate + Glycolaldehyde (R12696, EC 4.1.2.17). Catalysed by L-fuculose-phosphate aldolase: HEP85_10235.
  D-Ribitol 5-phosphate <=> CDP-ribitol. CTP + D-Ribitol 5-phosphate <=> Diphosphate + CDP-ribitol (R02921, EC 2.7.7.40). Catalysed by ribitol-5-phosphate 2-dehydrogenase (NADP+) / D-ribitol-5-phosphate cytidylyltransferase: HEP85_14250.

This pathway is Pentose and glucuronate interconversions - Streptomyces sp. RPA4-2.
KEGG pathway srpz00040
Class: Metabolism > Carbohydrate metabolism
